Cardiolipin Biosynthesis CL(18:2(9Z,12Z)/18:1(11Z)/22:5(4Z,7Z,10Z,13Z,16Z)/22:5(4Z,7Z,10Z,13Z,16Z)) (SMP0071249, PW072265)

Organism: Mus musculus
Category: Metabolic
Propagated by homology from PW030230

Summary:
Cardiolipin (CL) is an important component of the inner mitochondrial membrane where it constitutes about 20% of the total lipid composition. It is essential for the optimal function of numerous enzymes that are involved in mitochondrial energy metabolism (Wikipedia). Cardiolipin biosynthesis occurs mainly in the mitochondria, but there also exists an alternative synthesis route for CDP-diacylglycerol that takes place in the endoplasmic reticulum. This second route may supplement this pathway. All membrane-localized enzymes are coloured dark green in the image. First, dihydroxyacetone phosphate (or glycerone phosphate) from glycolysis is used by the cytosolic enzyme glycerol-3-phosphate dehydrogenase [NAD(+)] to synthesize sn-glycerol 3-phosphate. Second, the mitochondrial outer membrane enzyme glycerol-3-phosphate acyltransferase esterifies an acyl-group to the sn-1 position of sn-glycerol 3-phosphate to form 1-acyl-sn-glycerol 3-phosphate (lysophosphatidic acid or LPA). Third, the enzyme 1-acyl-sn-glycerol-3-phosphate acyltransferase converts LPA into phosphatidic acid (PA or 1,2-diacyl-sn-glycerol 3-phosphate) by esterifying an acyl-group to the sn-2 position of the glycerol backbone. PA is then transferred to the inner mitochondrial membrane to continue cardiolipin synthesis. Fourth, magnesium-dependent phosphatidate cytidylyltransferase catalyzes the conversion of PA into CDP-diacylglycerol. Fifth, CDP-diacylglycerol--glycerol-3-phosphate 3-phosphatidyltransferase synthesizes phosphatidylglycerophosphate (PGP). Sixth, phosphatidylglycerophosphatase and protein-tyrosine phosphatase dephosphorylates PGP to form phosphatidylglycerol (PG). Last, cardiolipin synthase catalyzes the synthesis of cardiolipin by transferring a phosphatidyl group from a second CDP-diacylglycerol to PG. It requires a divalent metal cation cofactor.

Reactions and transport:
1. NADH + Dihydroxyacetone phosphate + Hydrogen Ion => NAD + Glycerol 3-phosphate; enzyme: Glycerol-3-phosphate dehydrogenase [NAD(+)], cytoplasmic (Gpd1)
2. Linoleoyl-CoA + Glycerol 3-phosphate => Coenzyme A + LPA(18:2(9Z,12Z)/0:0); enzyme: Glycerol-3-phosphate acyltransferase 1, mitochondrial (Gpam)
3. LPA(18:2(9Z,12Z)/0:0) + cis-Vaccenoyl-CoA => Coenzyme A + PA(18:2(9Z,12Z)/18:1(11Z)); enzyme: 1-acyl-sn-glycerol-3-phosphate acyltransferase epsilon (Agpat5)
4. Transport: PA(18:2(9Z,12Z)/18:1(11Z)) [Mitochondrial Outer Membrane] => PA(18:2(9Z,12Z)/18:1(11Z)) [Mitochondrial Inner Membrane]
5. Cytidine triphosphate + PA(18:2(9Z,12Z)/18:1(11Z)) => CDP-DG(18:2(9Z,12Z)/18:1(11Z)) + Pyrophosphate; enzyme: Phosphatidate cytidylyltransferase 2 (Cds2); EC 2.7.7.41
6. CDP-DG(18:2(9Z,12Z)/18:1(11Z)) + Glycerol 3-phosphate => Cytidine monophosphate + PGP(18:2(9Z,12Z)/18:1(11Z)); enzyme: CDP-diacylglycerol--glycerol-3-phosphate 3-phosphatidyltransferase, mitochondrial (Pgs1); EC 2.7.8.5
7. Water + PGP(18:2(9Z,12Z)/18:1(11Z)) => PG(18:2(9Z,12Z)/18:1(11Z)) + Phosphate; enzyme: Phosphatidylglycerophosphatase and protein-tyrosine phosphatase 1 (Ptpmt1)
8. PG(18:2(9Z,12Z)/18:1(11Z)) + CDP-DG(22:5(4Z,7Z,10Z,13Z,16Z)/22:5(4Z,7Z,10Z,13Z,16Z)) => Cytidine monophosphate + CL(18:2(9Z,12Z)/18:1(11Z)/22:5(4Z,7Z,10Z,13Z,16Z)/22:5(4Z,7Z,10Z,13Z,16Z)); enzyme: Cardiolipin synthase (CMP-forming) (Crls1)

Linked pathways:
Glycolysis via Dihydroxyacetone phosphate

Proteins:
Glycerol-3-phosphate acyltransferase 1, mitochondrial (Gpam, Q61586); Phosphatidylglycerophosphatase and protein-tyrosine phosphatase 1 (Ptpmt1, Q66GT5); CDP-diacylglycerol--glycerol-3-phosphate 3-phosphatidyltransferase, mitochondrial (Pgs1, Q8BHF7); Phosphatidate cytidylyltransferase 2 (Cds2, Q99L43); 1-acyl-sn-glycerol-3-phosphate acyltransferase epsilon (Agpat5, Q9D1E8); Cardiolipin synthase (CMP-forming) (Crls1, Q80ZM8); Glycerol-3-phosphate dehydrogenase [NAD(+)], cytoplasmic (Gpd1, P13707)

Metabolites:
CDP-DG(18:2(9Z,12Z)/18:1(11Z)); CDP-DG(22:5(4Z,7Z,10Z,13Z,16Z)/22:5(4Z,7Z,10Z,13Z,16Z)); CL(18:2(9Z,12Z)/18:1(11Z)/22:5(4Z,7Z,10Z,13Z,16Z)/22:5(4Z,7Z,10Z,13Z,16Z)); Coenzyme A; Cytidine monophosphate; Cytidine triphosphate; Dihydroxyacetone phosphate; Glycerol 3-phosphate; Hydrogen Ion; LPA(18:2(9Z,12Z)/0:0); Linoleoyl-CoA; NAD; NADH; PA(18:2(9Z,12Z)/18:1(11Z)); PG(18:2(9Z,12Z)/18:1(11Z)); PGP(18:2(9Z,12Z)/18:1(11Z)); Phosphate; Pyrophosphate; Water; cis-Vaccenoyl-CoA

References:
PMID 22409430